One subsystem of OptFlux repository model iJN746, a genome-scale metabolic model of Pseudomonas putida KT2440: 2 reactions and 8 genes.

reaction | equation | compartment | EC | gene rule | PMID
quinohemoprotein alcohol dehydrogenase | 2 Formaldehyde + 2 Ferrocytochrome c + O2 => 2 Cytochrome c + 2 Formate + 4 H+ | cytoplasm | - | PP_2674 | -
formate dehydrogenase | Formate + NAD+ => CO2 + NADH | cytoplasm | 1.2.1.2 | (PP_0490 and PP_0491 and PP_0492) or (PP_2183 and PP_2184 and PP_2185 and PP_2186) | -

Genes: PP_2674, PP_0490, PP_0491, PP_0492, PP_2183, PP_2184, PP_2185, PP_2186

Subsystem: Methane Metabolism